One subsystem of C_beijerinckii_791 (DriesClose/Validation-PaRMMoSaHN), a genome-scale metabolic model of an organism or community that the file does not name: 9 reactions and 8 genes.

reaction | equation | compartment | EC | gene rule | PMID
4-hydroxybenzaldehyde:NAD+ oxidoreductase | H2O + NAD + p-Hydroxybenzaldehyde <=> 2 H+ + NADH + 4-Hydroxybenzoate | cytosol | 1.2.1.64 | HFBJIN_04055 or HFBJIN_11770 or HFBJIN_13430 or HFBJIN_25270 | -
Benzaldehyde:NAD+ oxidoreductase | H2O + NAD + Benzaldehyde <=> 2 H+ + NADH + Benzoate | cytosol | 1.2.1.29 | HFBJIN_04055 or HFBJIN_10130 or HFBJIN_11770 or HFBJIN_13430 or HFBJIN_25270 | -
cyclohexanol:NAD+ oxidoreductase | H+ + NADH + Cyclohexanone <=> NAD + Hexalin | cytosol | 1.1.1.245 | HFBJIN_05825 | -
Phenylethylalcohol:NAD+ oxidoreductase | NAD + 2-phenylethanol <=> H+ + NADH + alpha-Tolualdehyde | cytosol | 1.1.1.1 | HFBJIN_01535 or HFBJIN_08115 | -
4-Hydroxyphenylethanol:NAD+ oxidoreductase | NAD + Tyrosol <=> H+ + NADH + 4-Hydroxyphenylacetaldehyde | cytosol | 1.1.1.1 | HFBJIN_01535 or HFBJIN_08115 | -
p-Methylbenzaldehyde:NADP+ oxidoreductase | H2O + NADP + p-Tolualdehyde <=> 2 H+ + NADPH + Toluate | cytosol | 1.2.1.7 | HFBJIN_04055 or HFBJIN_10130 or HFBJIN_11770 or HFBJIN_13430 or HFBJIN_25270 | -
rxn03934 | H2O + NADP + o-Tolualdehyde <=> 2 H+ + NADPH + o-Toluate | cytosol | 1.2.1.7 | HFBJIN_04055 or HFBJIN_10130 or HFBJIN_11770 or HFBJIN_13430 or HFBJIN_25270 | -
rxn03935 | H2O + NADP + m-Tolualdehyde <=> 2 H+ + NADPH + m-toluate | cytosol | 1.2.1.7 | HFBJIN_04055 or HFBJIN_10130 or HFBJIN_11770 or HFBJIN_13430 or HFBJIN_25270 | -
3-hydroxybenzaldehyde:NAD+ oxidoreductase | H2O + NAD + 3-Hydroxybenzaldehyde <=> 2 H+ + NADH + 3-Hydroxybenzoate | cytosol | 1.2.1.64 | HFBJIN_04055 or HFBJIN_11770 or HFBJIN_13430 or HFBJIN_25270 | -

Genes: HFBJIN_04055, HFBJIN_11770, HFBJIN_13430, HFBJIN_25270, HFBJIN_10130, HFBJIN_05825, HFBJIN_01535, HFBJIN_08115

Subsystem: salicin biosynthesis